One subsystem of Path2Models BMID000000142007, a genome-scale metabolic model of Propionibacterium acnes TypeIA2 P.acn31: 27 reactions and 34 genes.
The model assigns no subsystems; reactions are grouped by the KEGG pathway of their KEGG reaction, so a group may be only a fragment of its pathway. Arrows are two-way because the pipeline did not curate directions.

- beta-D-fructofuranose 6-phosphate(2-) <-> alpha-D-glucose 6-phosphate(2-) in the intracellular. alpha-D-Glucose 6-phosphate ketol-isomerase (EC 5.3.1.9), encoded by TIA2EST36_10380 or MetaCyc_GJUU_2069_MONOMER. KEGG R02740.
- alpha-D-glucose 6-phosphate(2-) <-> alpha-D-glucose 1-phosphate(2-) in the intracellular. alpha-D-Glucose 1-phosphate 1,6-phosphomutase (EC 5.4.2.10, 5.4.2.2, 5.4.2.5, 5.4.2.6, 5.4.2.8), encoded by TIA2EST36_05460 or MetaCyc_GJUU_1087_MONOMER or MetaCyc_GJUU_1685_MONOMER or MetaCyc_GJUU_1760_MONOMER or MetaCyc_GJUU_2234_MONOMER. KEGG R00959.
- H(+) + diphosphate(3-) + UDP-D-glucose(2-) <-> H(+) + UTP (3-) + alpha-D-glucose 1-phosphate(2-) in the intracellular. UTP:alpha-D-glucose-1-phosphate uridylyltransferase (EC 2.7.7.9), encoded by TIA2EST36_02410 or MetaCyc_GJUU_474_MONOMER. KEGG R00289.
- H(+) + ATP + alpha-D-glucose 1-phosphate(2-) <-> diphosphate(3-) + ADP-D-glucose in the intracellular. ATP:alpha-D-glucose-1-phosphate adenylyltransferase (EC 2.7.7.27), encoded by TIA2EST36_03205 or MetaCyc_GJUU_635_MONOMER. KEGG R00948.
- linear maltodextrin + ADP <-> ADP-D-glucose + linear maltodextrin in the intracellular. ADP-glucose:1,4-alpha-D-glucan 4-alpha-D-glucosyltransferase (EC 2.4.1.21), encoded by TIA2EST36_03200. KEGG R02421, R06049.
- linear maltodextrin <-> starch in the intracellular. 1,4-alpha-D-Glucan:1,4-alpha-D-glucan 6-alpha-D-(1,4-alpha-D-glucano)-transferase (EC 2.4.1.18), encoded by TIA2EST36_05490. KEGG R02110, R06186.
- starch <-> starch + H2O in the intracellular. 1,4-alpha-D-Glucan glucanohydrolase (EC 3.2.1.1), encoded by TIA2EST36_05500. KEGG R02108, R06209.
- linear maltodextrin + alpha-D-glucose 1-phosphate(2-) <-> starch + phosphate in the intracellular. 1,4-alpha-D-Glucan:orthophosphate alpha-D-glucosyltransferase (EC 2.4.1.1), encoded by TIA2EST36_00400. KEGG R02111, R06185.
- alpha,alpha-trehalose <-> starch in the intracellular. R09995, encoded by TIA2EST36_05510. KEGG R09995.
- maltose <-> D-glucopyranose + linear maltodextrin in the intracellular. 1,4-alpha-D-Glucan:1,4-alpha-D-glucan 4-alpha-D-glycosyltransferase (EC 2.4.1.25), encoded by TIA2EST36_08240 or TIA2EST36_07980 or TIA2EST36_11410. KEGG R05196, R06069.
- sucrose + linear maltodextrin <-> beta-D-fructofuranose + linear maltodextrin in the intracellular. Sucrose:1,4-alpha-D-glucan 4-alpha-D-glucosyltransferase (EC 2.4.1.4), encoded by TIA2EST36_04445. KEGG R01823, R06052.
- linear maltodextrin + phosphate <-> alpha-maltose 1-phosphate + linear maltodextrin in the intracellular. alpha-maltose 1-phosphate:(1->4)-alpha-D-glucan 4-alpha-D-maltosyltransferase (EC 2.4.99.16), encoded by TIA2EST36_05505. KEGG R09994.
- sucrose + H2O <-> beta-D-fructofuranose + alpha-D-glucose in the intracellular. sucrose alpha-glucohydrolase (EC 3.2.1.20, 3.2.1.21, 3.2.1.22, 3.2.1.26, 3.2.1.48), encoded by TIA2EST36_07980 or TIA2EST36_11410. KEGG R00802, R06088.
- H(+) + alpha-D-glucose 6-phosphate(2-) + ADP <-> ATP + alpha-D-glucose in the intracellular. ATP:alpha-D-glucose 6-phosphotransferase (EC 2.7.1.1, 2.7.1.2), encoded by TIA2EST36_03625 or TIA2EST36_10330. KEGG R01786.
- maltose + H2O <-> 2 alpha-D-glucose in the intracellular. maltose glucohydrolase (EC 3.2.1.20), encoded by TIA2EST36_07980 or TIA2EST36_11410 or TIA2EST36_08240. KEGG R00028, R06084.
- H2O + alpha-D-glucose 6-phosphate(2-) <-> phosphate + alpha-D-glucose in the intracellular. alpha-D-Glucose 6-phosphate phosphohydrolase (EC 3.1.3.9), encoded by TIA2EST36_03625 or TIA2EST36_10330. KEGG R01788.
- alpha,alpha-trehalose + phosphate <-> D-glucopyranose + beta-D-glucose 1-phosphate(2-) in the intracellular. alpha,alpha-Trehalose:orthophosphate beta-D-glucosyltransferase (EC 2.4.1.64), encoded by TIA2EST36_05475. KEGG R02727, R06053.
- beta-D-glucose 1-phosphate(2-) <-> beta-D-glucose 6-phosphate(2-) in the intracellular. beta-D-Glucose 1-phosphate 1,6-phosphomutase (EC 5.4.2.6), encoded by MetaCyc_GJUU_1089_MONOMER. KEGG R02728.
- H(+) + alpha,alpha-trehalose + ADP <-> D-glucopyranose + ADP-D-glucose in the intracellular. ADP-glucose: D-glucose 1-alpha-D-glucosyltransferase (EC 2.4.1.245), encoded by MetaCyc_GJUU_1095_MONOMER. KEGG R08946.
- H(+) + diphosphate(3-) + CDP-D-glucose(2-) <-> H(+) + CTP(3-) + alpha-D-glucose 1-phosphate(2-) in the intracellular. CTP:alpha-D-glucose-1-phosphate cytidylyltransferase (EC 2.7.7.33), no gene assigned. KEGG R00956.
- H(+) + UDP + alpha,alpha-trehalose 6-phosphate(2-) <-> alpha-D-glucose 6-phosphate(2-) + UDP-D-glucose(2-) in the intracellular. UDPglucose:D-glucose-6-phosphate 1-alpha-D-glucosyltransferase (EC 2.4.1.15), encoded by TIA2EST36_04750 or MetaCyc_GJUU_942_MONOMER. KEGG R02737, R06226.
- H2O + UDP-D-glucose(2-) + 2 NAD(+) <-> 3 H(+) + 2 NADH(2-) + UDP-alpha-D-glucuronate(3-) in the intracellular. UDP-glucose:NAD+ 6-oxidoreductase (EC 1.1.1.22), encoded by TIA2EST36_02950 or MetaCyc_GJUU_588_MONOMER. KEGG R00286.
- acceptor beta-D-glucuronoside + H2O <-> D-glucopyranuronate + a primary alcohol in the intracellular. beta-D-glucuronoside glucuronosohydrolase (EC 3.2.1.31), encoded by TIA2EST36_11415. KEGG R01478.
- H2O + alpha,alpha-trehalose 6-phosphate(2-) <-> alpha,alpha-trehalose + phosphate in the intracellular. Trehalose-6-phosphate phosphohydrolase (EC 3.1.3.12), encoded by TIA2EST36_04755 or MetaCyc_GJUU_942_MONOMER. KEGG R02778, R06228.
- 2 H(+) + alpha,alpha-trehalose 6-phosphate(2-) + Protein histidine <-> alpha,alpha-trehalose + Protein N(pi)-phospho-L-histidine in the intracellular. R02780 (EC 2.7.1.69), encoded by TIA2EST36_01480 or TIA2EST36_03400. KEGG R02780, R06229.
- 2 H(+) + maltose 6'-phosphate(2-) + Protein histidine <-> maltose + Protein N(pi)-phospho-L-histidine in the intracellular. Protein-N(pai)-phosphohistidine:sugar N(pai)-phosphotransferase (EC 2.7.1.69), encoded by TIA2EST36_01480 or TIA2EST36_03400. KEGG R04111, R06236.
- alpha,alpha-trehalose <-> maltose in the intracellular. Maltose alpha-D-glucosylmutase (EC 5.4.99.16, 5.4.99.6), encoded by TIA2EST36_05500. KEGG R01557, R06218.

Subsystem: Starch and sucrose metabolism